One subsystem of Model Exported from COBRA Toolbox (hongzhonglu/yeast_GEM_multi_omics_analysis), a genome-scale metabolic model of Saccharomyces cerevisiae S288C: 29 reactions and 2 genes.

1. (1->3)-beta-D-glucan transport
   (1->3)-beta-D-glucan (s_0001) ⇌ (1->3)-beta-D-glucan (s_0002)  (cytoplasm)

2. choline transport
   choline (s_0511) ⇌ choline (s_0512)  (cytoplasm)
   Genes: HNM1 [YGL077C] or PNS1 [YOR161C]

3. ATP transport, cytoplasm-cell envelope
   ATP (s_0434) ⇌ ATP (s_2856)  (cytoplasm)

4. ADP transport, cytoplasm-cell envelope
   ADP (s_0394) ⇌ ADP (s_3324)  (cytoplasm)

5. H+ transport, cytoplasm-cell envelope
   H+ (s_0794) ⇌ H+ (s_0793)  (cytoplasm)

6. palmitate transport, cell envelope-cytoplasm
   palmitate (s_3463) ⇌ palmitate (s_1286)  (cytoplasm)

7. palmitoleate transport, cell envelope-cytoplasm
   palmitoleate (s_3451) ⇌ palmitoleate (s_1293)  (cytoplasm)

8. stearate transport, cell envelope-cytoplasm
   stearate (s_3464) ⇌ stearate (s_1449)  (cytoplasm)

9. oleate transport, cell envelope-cytoplasm
   oleate (s_3459) ⇌ oleate (s_1260)  (cytoplasm)

10. icosanoyl-CoA transport, cell envelope-cytoplasm
   icosanoyl-CoA (s_2861) ⇌ icosanoyl-CoA (s_2878)  (cytoplasm)

11. docosanoyl-CoA transport, cell envelope-cytoplasm
   docosanoyl-CoA (s_2863) ⇌ docosanoyl-CoA (s_2880)  (cytoplasm)

12. tetracosanoyl-CoA transport, cell envelope-cytoplasm
   tetracosanoyl-CoA (s_2865) ⇌ tetracosanoyl-CoA (s_1479)  (cytoplasm)

13. hexacosanoyl-CoA transport, cell envelope-cytoplasm
   hexacosanoyl-CoA (s_2867) ⇌ hexacosanoyl-CoA (s_0816)  (cytoplasm)

14. 1-phosphatidyl-1D-myo-inositol 4,5-bisphosphate (1-16:0, 2-16:1) transport, cell envelope-cytoplasm
   1-phosphatidyl-1D-myo-inositol 4,5-bisphosphate (1-16:0, 2-16:1) (s_3408) ⇌ 1-phosphatidyl-1D-myo-inositol 4,5-bisphosphate (1-16:0, 2-16:1) (s_3496)  (cytoplasm)

15. 1-phosphatidyl-1D-myo-inositol 4,5-bisphosphate (1-16:1, 2-16:1) transport, cell envelope-cytoplasm
   1-phosphatidyl-1D-myo-inositol 4,5-bisphosphate (1-16:1, 2-16:1) (s_3409) ⇌ 1-phosphatidyl-1D-myo-inositol 4,5-bisphosphate (1-16:1, 2-16:1) (s_3499)  (cytoplasm)

16. 1-phosphatidyl-1D-myo-inositol 4,5-bisphosphate (1-18:0, 2-16:1) transport, cell envelope-cytoplasm
   1-phosphatidyl-1D-myo-inositol 4,5-bisphosphate (1-18:0, 2-16:1) (s_3410) ⇌ 1-phosphatidyl-1D-myo-inositol 4,5-bisphosphate (1-18:0, 2-16:1) (s_3501)  (cytoplasm)

17. 1-phosphatidyl-1D-myo-inositol 4,5-bisphosphate (1-18:1, 2-16:1) transport, cell envelope-cytoplasm
   1-phosphatidyl-1D-myo-inositol 4,5-bisphosphate (1-18:1, 2-16:1) (s_3411) ⇌ 1-phosphatidyl-1D-myo-inositol 4,5-bisphosphate (1-18:1, 2-16:1) (s_3503)  (cytoplasm)

18. 1-phosphatidyl-1D-myo-inositol 4,5-bisphosphate (1-16:0, 2-18:1) transport, cell envelope-cytoplasm
   1-phosphatidyl-1D-myo-inositol 4,5-bisphosphate (1-16:0, 2-18:1) (s_3412) ⇌ 1-phosphatidyl-1D-myo-inositol 4,5-bisphosphate (1-16:0, 2-18:1) (s_3505)  (cytoplasm)

19. 1-phosphatidyl-1D-myo-inositol 4,5-bisphosphate (1-16:1, 2-18:1) transport, cell envelope-cytoplasm
   1-phosphatidyl-1D-myo-inositol 4,5-bisphosphate (1-16:1, 2-18:1) (s_3413) ⇌ 1-phosphatidyl-1D-myo-inositol 4,5-bisphosphate (1-16:1, 2-18:1) (s_3507)  (cytoplasm)

20. 1-phosphatidyl-1D-myo-inositol 4,5-bisphosphate (1-18:0, 2-18:1) transport, cell envelope-cytoplasm
   1-phosphatidyl-1D-myo-inositol 4,5-bisphosphate (1-18:0, 2-18:1) (s_3414) ⇌ 1-phosphatidyl-1D-myo-inositol 4,5-bisphosphate (1-18:0, 2-18:1) (s_3509)  (cytoplasm)

21. 1-phosphatidyl-1D-myo-inositol 4,5-bisphosphate (1-18:1, 2-18:1) transport, cell envelope-cytoplasm
   1-phosphatidyl-1D-myo-inositol 4,5-bisphosphate (1-18:1, 2-18:1) (s_3415) ⇌ 1-phosphatidyl-1D-myo-inositol 4,5-bisphosphate (1-18:1, 2-18:1) (s_3511)  (cytoplasm)

22. 1-phosphatidyl-1D-myo-inositol 4-phosphate (1-16:0, 2-16:1) transport, cell envelope-cytoplasm
   1-phosphatidyl-1D-myo-inositol 4-phosphate (1-16:0, 2-16:1) (s_3325) ⇌ 1-phosphatidyl-1D-myo-inositol 4-phosphate (1-16:0, 2-16:1) (s_3576)  (cytoplasm)

23. 1-phosphatidyl-1D-myo-inositol 4-phosphate (1-16:1, 2-16:1) transport, cell envelope-cytoplasm
   1-phosphatidyl-1D-myo-inositol 4-phosphate (1-16:1, 2-16:1) (s_3327) ⇌ 1-phosphatidyl-1D-myo-inositol 4-phosphate (1-16:1, 2-16:1) (s_3577)  (cytoplasm)

24. 1-phosphatidyl-1D-myo-inositol 4-phosphate (1-18:0, 2-16:1) transport, cell envelope-cytoplasm
   1-phosphatidyl-1D-myo-inositol 4-phosphate (1-18:0, 2-16:1) (s_3329) ⇌ 1-phosphatidyl-1D-myo-inositol 4-phosphate (1-18:0, 2-16:1) (s_3578)  (cytoplasm)

25. 1-phosphatidyl-1D-myo-inositol 4-phosphate (1-18:1, 2-16:1) transport, cell envelope-cytoplasm
   1-phosphatidyl-1D-myo-inositol 4-phosphate (1-18:1, 2-16:1) (s_3331) ⇌ 1-phosphatidyl-1D-myo-inositol 4-phosphate (1-18:1, 2-16:1) (s_3579)  (cytoplasm)

26. 1-phosphatidyl-1D-myo-inositol 4-phosphate (1-16:0, 2-18:1) transport, cell envelope-cytoplasm
   1-phosphatidyl-1D-myo-inositol 4-phosphate (1-16:0, 2-18:1) (s_3333) ⇌ 1-phosphatidyl-1D-myo-inositol 4-phosphate (1-16:0, 2-18:1) (s_3580)  (cytoplasm)

27. 1-phosphatidyl-1D-myo-inositol 4-phosphate (1-16:1, 2-18:1) transport, cell envelope-cytoplasm
   1-phosphatidyl-1D-myo-inositol 4-phosphate (1-16:1, 2-18:1) (s_3335) ⇌ 1-phosphatidyl-1D-myo-inositol 4-phosphate (1-16:1, 2-18:1) (s_3581)  (cytoplasm)

28. 1-phosphatidyl-1D-myo-inositol 4-phosphate (1-18:0, 2-18:1) transport, cell envelope-cytoplasm
   1-phosphatidyl-1D-myo-inositol 4-phosphate (1-18:0, 2-18:1) (s_3337) ⇌ 1-phosphatidyl-1D-myo-inositol 4-phosphate (1-18:0, 2-18:1) (s_3582)  (cytoplasm)

29. 1-phosphatidyl-1D-myo-inositol 4-phosphate (1-18:1, 2-18:1) transport, cell envelope-cytoplasm
   1-phosphatidyl-1D-myo-inositol 4-phosphate (1-18:1, 2-18:1) (s_3339) ⇌ 1-phosphatidyl-1D-myo-inositol 4-phosphate (1-18:1, 2-18:1) (s_3583)  (cytoplasm)

Subsystem: Transport [c, ce]